Pathway: Biosynthesis of secondary metabolites - Marinobacter shengliensis (part 3 of 3)
KEGG pathway mshe01110
Organism: Marinobacter shengliensis (Prokaryotes > Bacteria > other Gammaproteobacteria > Marinobacter)
Genes are placed on KEGG's reference pathway by orthology. The organism may not use every step.

Further reactions
  Phosphatidate <=> CDP-diacylglycerol. CTP + Phosphatidate <=> Diphosphate + CDP-diacylglycerol (R01799, EC 2.7.7.41). Catalysed by phosphatidate cytidylyltransferase: cdsA-1 (MAALD49_24930).
  Phosphatidate <=> 1-Acyl-sn-glycerol 3-phosphate. Phosphatidate + CoA <=> 1-Acyl-sn-glycerol 3-phosphate + Acyl-CoA (R02241, EC 2.3.1.51). Catalysed by 1-acyl-sn-glycerol-3-phosphate acyltransferase: plsC (MAALD49_33390), plsC (MAALD49_36630); TAG lipase / steryl ester hydrolase / phospholipase A2 / LPA acyltransferase: MAALD49_18750.
  Links Triacylglycerol and 1,2-Diacyl-sn-glycerol. Triacylglycerol + CoA <=> 1,2-Diacyl-sn-glycerol + Acyl-CoA (R02251, EC 2.3.1.20). Catalysed by wax synthase / diacylglycerol O-acyltransferase: MAALD49_01770, MAALD49_08350, MAALD49_30590, MAALD49_33290, MAALD49_33780.
  Phosphatidylcholine <=> (9Z,12Z,15Z)-Octadecatrienoic acid. Phosphatidylcholine + H2O <=> 1-Acyl-sn-glycero-3-phosphocholine + (9Z,12Z,15Z)-Octadecatrienoic acid (R07859, EC 3.1.1.4). Catalysed by phospholipase A1/A2: pldA (MAALD49_05090); TAG lipase / steryl ester hydrolase / phospholipase A2 / LPA acyltransferase: MAALD49_18750.
  Phosphatidylcholine <=> (9Z,12Z,15Z)-Octadecatrienoic acid. Phosphatidylcholine + H2O <=> 2-Acyl-sn-glycero-3-phosphocholine + (9Z,12Z,15Z)-Octadecatrienoic acid (R07860, EC 3.1.1.32). Catalysed by phospholipase A1/A2: pldA.
  ADP <=> ATP. ATP + NDP <=> ADP + Nucleoside triphosphate (R00331, EC 2.7.4.6). Catalysed by nucleoside-diphosphate kinase: ndk (MAALD49_22130).
  L-Glutamate 5-semialdehyde <=> L-Glutamyl 5-phosphate. L-Glutamate 5-semialdehyde + Orthophosphate + NADP+ <=> L-Glutamyl 5-phosphate + NADPH + H+ (R03313, EC 1.2.1.41). Catalysed by glutamate-5-semialdehyde dehydrogenase: proA (MAALD49_09310).
  N-Acetyl-L-glutamate 5-semialdehyde <=> N-Acetyl-L-glutamate 5-phosphate. N-Acetyl-L-glutamate 5-semialdehyde + Orthophosphate + NADP+ <=> N-Acetyl-L-glutamate 5-phosphate + NADPH + H+ (R03443, EC 1.2.1.38). Catalysed by N-acetyl-gamma-glutamyl-phosphate reductase: argC (MAALD49_06690).
  L-Ornithine <=> Putrescine. L-Ornithine <=> Putrescine + CO2 (R00670, EC 4.1.1.17). Catalysed by ornithine decarboxylase: MAALD49_00750.
  S-Adenosylmethioninamine + Putrescine <=> Spermidine. S-Adenosylmethioninamine + Putrescine <=> 5'-Methylthioadenosine + Spermidine (R01920, EC 2.5.1.16). Catalysed by spermidine synthase: speE (MAALD49_05820).
  sn-Glycerol 3-phosphate <=> Glycerone phosphate. sn-Glycerol 3-phosphate + NAD+ <=> Glycerone phosphate + NADH + H+ (R00842, EC 1.1.1.94). Catalysed by glycerol-3-phosphate dehydrogenase (NAD(P)+): gpsA (MAALD49_19690).
  sn-Glycerol 3-phosphate <=> Glycerone phosphate. sn-Glycerol 3-phosphate + NADP+ <=> Glycerone phosphate + NADPH + H+ (R00844, EC 1.1.1.94). Catalysed by glycerol-3-phosphate dehydrogenase (NAD(P)+): gpsA.
  sn-Glycerol 3-phosphate <=> Glycerone phosphate. sn-Glycerol 3-phosphate + FAD <=> Glycerone phosphate + FADH2 (R00848, EC 1.1.5.3). Catalysed by glycerol-3-phosphate dehydrogenase: MAALD49_16060, MAALD49_21200.
  sn-Glycerol 3-phosphate <=> 1-Acyl-sn-glycerol 3-phosphate. sn-Glycerol 3-phosphate + Acyl-CoA <=> 1-Acyl-sn-glycerol 3-phosphate + CoA (R00851, EC 2.3.1.15). Catalysed by glycerol-3-phosphate O-acyltransferase: plsB (MAALD49_10810).
  sn-Glycerol 3-phosphate <=> 1-Acyl-sn-glycerol 3-phosphate. Acyl phosphate + sn-Glycerol 3-phosphate <=> 1-Acyl-sn-glycerol 3-phosphate + Orthophosphate (R12241, EC 2.3.1.275). Catalysed by acyl phosphate:glycerol-3-phosphate acyltransferase: plsY (MAALD49_06400).
  D-Ribulose 5-phosphate <=> D-Xylulose 5-phosphate (R01529, EC 5.1.3.1). Catalysed by ribulose-phosphate 3-epimerase: MAALD49_34970.
  2-Polyprenyl-6-methoxyphenol <=> 2-Polyprenyl-6-methoxy-1,4-benzoquinone. 2-Polyprenyl-6-methoxyphenol + Oxygen <=> 2-Polyprenyl-6-methoxy-1,4-benzoquinone + H2O (R08773, EC 1.14.13.-). Catalysed by 2-octaprenyl-6-methoxyphenol hydroxylase: MAALD49_33920.
  2-Polyprenyl-6-methoxy-1,4-benzoquinone <=> 2-Polyprenyl-3-methyl-6-methoxy-1,4-benzoquinone. 2-Polyprenyl-6-methoxy-1,4-benzoquinone + S-Adenosyl-L-methionine <=> 2-Polyprenyl-3-methyl-6-methoxy-1,4-benzoquinone + S-Adenosyl-L-homocysteine (R08774). Catalysed by demethylmenaquinone methyltransferase / 2-methoxy-6-polyprenyl-1,4-benzoquinol methylase: ubiE.
  2-Polyprenyl-3-methyl-6-methoxy-1,4-benzoquinone <=> 2-Polyprenyl-3-methyl-5-hydroxy-6-methoxy-1,4-benzoquinone. 2-Polyprenyl-3-methyl-6-methoxy-1,4-benzoquinone + Reduced acceptor + Oxygen <=> 2-Polyprenyl-3-methyl-5-hydroxy-6-methoxy-1,4-benzoquinone + Acceptor + H2O (R08775, EC 1.14.13.-). Catalysed by 3-demethoxyubiquinol 3-hydroxylase: MAALD49_36050.
  D-Fructose 6-phosphate <=> D-Fructose 1,6-bisphosphate. ATP + D-Fructose 6-phosphate <=> ADP + D-Fructose 1,6-bisphosphate (R00756, EC 2.7.1.11). Catalysed by ATP-dependent phosphofructokinase / diphosphate-dependent phosphofructokinase: pfp (MAALD49_09470).
  D-Fructose 1,6-bisphosphate <=> Glycerone phosphate + D-Glyceraldehyde 3-phosphate (R01068, EC 4.1.2.13). Catalysed by fructose-bisphosphate aldolase, class I: MAALD49_22780; fructose-bisphosphate aldolase, class II: MAALD49_30280.
  D-Glyceraldehyde 3-phosphate <=> Glycerone phosphate (R01015, EC 5.3.1.1). Catalysed by triosephosphate isomerase (TIM): tpiA (MAALD49_33090).
  D-Glyceraldehyde 3-phosphate <=> 3-Phospho-D-glyceroyl phosphate. D-Glyceraldehyde 3-phosphate + Orthophosphate + NAD+ <=> 3-Phospho-D-glyceroyl phosphate + NADH + H+ (R01061, EC 1.2.1.12). Catalysed by glyceraldehyde 3-phosphate dehydrogenase (phosphorylating): MAALD49_14950, gap (MAALD49_15940).
  D-Glyceraldehyde 3-phosphate + D-Fructose 6-phosphate <=> D-Erythrose 4-phosphate + D-Xylulose 5-phosphate. D-Fructose 6-phosphate + D-Glyceraldehyde 3-phosphate <=> D-Erythrose 4-phosphate + D-Xylulose 5-phosphate (R01067, EC 2.2.1.1). Catalysed by transketolase: tktA (MAALD49_30310).
  D-Glyceraldehyde 3-phosphate + Sedoheptulose 7-phosphate <=> D-Xylulose 5-phosphate + D-Ribose 5-phosphate. Sedoheptulose 7-phosphate + D-Glyceraldehyde 3-phosphate <=> D-Ribose 5-phosphate + D-Xylulose 5-phosphate (R01641, EC 2.2.1.1). Catalysed by transketolase: tktA.
  D-Ribose 5-phosphate <=> 5-Phospho-alpha-D-ribose 1-diphosphate. ATP + D-Ribose 5-phosphate <=> AMP + 5-Phospho-alpha-D-ribose 1-diphosphate (R01049, EC 2.7.6.1). Catalysed by ribose-phosphate pyrophosphokinase: prs (MAALD49_09780).
  D-Ribose 5-phosphate <=> D-Ribulose 5-phosphate (R01056, EC 5.3.1.6). Catalysed by ribose 5-phosphate isomerase A: rpiA (MAALD49_34040).
  D-Glyceraldehyde 3-phosphate + Sedoheptulose 7-phosphate <=> D-Erythrose 4-phosphate + D-Fructose 6-phosphate. Sedoheptulose 7-phosphate + D-Glyceraldehyde 3-phosphate <=> D-Erythrose 4-phosphate + D-Fructose 6-phosphate (R08575, EC 2.2.1.2). Catalysed by transaldolase: tal (MAALD49_15080).
  D-Fructose 6-phosphate <=> D-Fructose 1,6-bisphosphate. Diphosphate + D-Fructose 6-phosphate <=> Orthophosphate + D-Fructose 1,6-bisphosphate (R00764, EC 2.7.1.90). Catalysed by ATP-dependent phosphofructokinase / diphosphate-dependent phosphofructokinase: pfp.
  2-Oxoadipate <=> Glutaryl-CoA. 2-Oxoadipate + CoA + NAD+ <=> Glutaryl-CoA + CO2 + NADH + H+ (R01933, EC 1.2.1.-). Catalysed by dihydrolipoyl dehydrogenase: lpdG, MAALD49_34650; 2-oxoglutarate dehydrogenase E2 component (dihydrolipoamide succinyltransferase): sucB.
  Glutaryl-CoA <=> Crotonoyl-CoA. Glutaryl-CoA + Electron-transferring flavoprotein <=> Crotonoyl-CoA + Reduced electron-transferring flavoprotein + CO2 (R02488, EC 1.3.8.6). Catalysed by glutaryl-CoA dehydrogenase: gcdH (MAALD49_32790).
  Indole <=> L-Tryptophan. L-Serine + Indole <=> L-Tryptophan + H2O (R00674, EC 4.2.1.20). Catalysed by tryptophan synthase alpha chain: trpA; tryptophan synthase beta chain: trpB.
  S-Adenosyl-L-methionine <=> S-Adenosylmethioninamine. S-Adenosyl-L-methionine + H+ <=> S-Adenosylmethioninamine + CO2 (R00178, EC 4.1.1.50). Catalysed by S-adenosylmethionine decarboxylase: speD (MAALD49_35340).
  Shikimate <=> 3-Dehydroshikimate. Shikimate + PQQ <=> 3-Dehydroshikimate + PQQH2 (R02415, EC 1.1.5.8). Catalysed by quinate dehydrogenase (quinone): MAALD49_01580.
  Urea <=> Urea-1-carboxylate. ATP + Urea + HCO3- <=> ADP + Orthophosphate + Urea-1-carboxylate (R00774, EC 6.3.4.6). Catalysed by urea/guanidine carboxylase: MAALD49_29950.
  Urea-1-carboxylate <=> CO2. Urea-1-carboxylate + H2O <=> 2 CO2 + 2 Ammonia (R00005, EC 3.5.1.54). Catalysed by allophanate hydrolase: MAALD49_29940.
  L-Arginine <=> L-Citrulline. L-Arginine + H2O <=> L-Citrulline + Ammonia (R00552, EC 3.5.3.6). Catalysed by arginine deiminase: arcA (MAALD49_04900).
  L-Arginine <=> Agmatine. L-Arginine <=> Agmatine + CO2 (R00566, EC 4.1.1.19). Catalysed by arginine decarboxylase: speA (MAALD49_05810).
  Prephenate <=> 3-(4-Hydroxyphenyl)pyruvate. Prephenate + NAD+ <=> 3-(4-Hydroxyphenyl)pyruvate + CO2 + NADH + H+ (R01728, EC 1.3.1.12). Catalysed by cyclohexadieny/prephenate dehydrogenase / 3-phosphoshikimate 1-carboxyvinyltransferase: aroA.
  Isocitrate <=> Oxalosuccinate. Isocitrate + NADP+ <=> Oxalosuccinate + NADPH + H+ (R01899, EC 1.1.1.42). Catalysed by isocitrate dehydrogenase: idh (MAALD49_00960).
  Oxalosuccinate <=> 2-Oxoglutarate. Oxalosuccinate <=> 2-Oxoglutarate + CO2 (R00268, EC 1.1.1.42). Catalysed by isocitrate dehydrogenase: idh.
  (S)-Malate <=> Oxaloacetate. (S)-Malate + Quinone <=> Oxaloacetate + Hydroquinone (R00361, EC 1.1.5.4). Catalysed by malate dehydrogenase (quinone): mqo (MAALD49_20870), mqo (MAALD49_33370).
  (S)-Malate <=> Fumarate. (S)-Malate <=> Fumarate + H2O (R01082, EC 4.2.1.2). Catalysed by fumarate hydratase, class I: MAALD49_13880; fumarate hydratase, class II: fumC (MAALD49_33470).
  D-Glucose 1-phosphate <=> alpha-D-Glucose 6-phosphate (R00959, EC 5.4.2.2). Catalysed by phosphomannomutase / phosphoglucomutase: MAALD49_35430.
  alpha-D-Glucose 6-phosphate <=> beta-D-Glucose 6-phosphate (R02739, EC 5.1.3.15, 5.3.1.9). Catalysed by glucose-6-phosphate 1-epimerase: MAALD49_18460; glucose-6-phosphate isomerase: pgi (MAALD49_06430).
  beta-D-Glucose 6-phosphate <=> D-Glucono-1,5-lactone 6-phosphate. beta-D-Glucose 6-phosphate + NADP+ <=> D-Glucono-1,5-lactone 6-phosphate + NADPH + H+ (R02736, EC 1.1.1.363, 1.1.1.49). Catalysed by glucose-6-phosphate 1-dehydrogenase: zwf (MAALD49_15900).
  D-Glucono-1,5-lactone 6-phosphate <=> 6-Phospho-D-gluconate. D-Glucono-1,5-lactone 6-phosphate + H2O <=> 6-Phospho-D-gluconate (R02035, EC 3.1.1.31). Catalysed by 6-phosphogluconolactonase: pgl (MAALD49_15910).
  beta-D-Glucose 6-phosphate <=> D-Glucono-1,5-lactone 6-phosphate. beta-D-Glucose 6-phosphate + NAD+ <=> D-Glucono-1,5-lactone 6-phosphate + NADH + H+ (R10907, EC 1.1.1.363). Catalysed by glucose-6-phosphate 1-dehydrogenase: zwf.
  alpha-D-Glucose 6-phosphate <=> beta-D-Fructose 6-phosphate (R02740, EC 5.3.1.9). Catalysed by glucose-6-phosphate isomerase: pgi.
  alpha-D-Glucose 6-phosphate <=> D-Fructose 6-phosphate (R13199, EC 5.3.1.9). Catalysed by glucose-6-phosphate isomerase: pgi.
  D-Glucose 1-phosphate <=> D-Glucose 6-phosphate (R08639, EC 5.4.2.2). Catalysed by phosphomannomutase / phosphoglucomutase: MAALD49_35430.
  D-Glucose 6-phosphate <=> D-Glucose. ATP + D-Glucose <=> ADP + D-Glucose 6-phosphate (R00299, EC 2.7.1.2). Catalysed by glucokinase: glk (MAALD49_15960).
  D-Glucose 6-phosphate <=> D-Fructose 6-phosphate (R00771, EC 5.3.1.9). Catalysed by glucose-6-phosphate isomerase: pgi.
  1D-myo-Inositol 3-phosphate <=> myo-Inositol. 1D-myo-Inositol 3-phosphate + H2O <=> myo-Inositol + Orthophosphate (R01187, EC 3.1.3.25). Catalysed by myo-inositol-1(or 4)-monophosphatase: suhB (MAALD49_22190), MAALD49_34820.
  Starch <=> D-Glucose 1-phosphate. Starch + Orthophosphate <=> Amylose + D-Glucose 1-phosphate (R02111, EC 2.4.1.1). Catalysed by glycogen phosphorylase: MAALD49_20090, MAALD49_20170; 4-alpha-glucanotransferase: malQ (MAALD49_20140); pullulanase: MAALD49_15870.
  Starch <=> Maltose + Dextrin. Starch <=> Dextrin + Maltose (R02112, EC 3.2.1.1). Catalysed by alpha-amylase: MAALD49_00070, malS (MAALD49_15990).
  Maltodextrin <=> Maltose. Maltodextrin + H2O <=> Maltose (R11262, EC 3.2.1.1). Catalysed by alpha-amylase: MAALD49_00070, malS.
  L-Homoserine <=> O-Succinyl-L-homoserine. Succinyl-CoA + L-Homoserine <=> CoA + O-Succinyl-L-homoserine (R01777, EC 2.3.1.46). Catalysed by homoserine O-acetyltransferase/O-succinyltransferase: metX (MAALD49_05940).
  Succinate <=> Succinyl-CoA. ATP + Succinate + CoA <=> ADP + Orthophosphate + Succinyl-CoA (R00405, EC 6.2.1.5). Catalysed by succinyl-CoA synthetase alpha subunit: MAALD49_21790; succinyl-CoA synthetase beta subunit: sucC (MAALD49_21800).
  Succinate <=> Fumarate. Quinone + Succinate <=> Hydroquinone + Fumarate (R02164, EC 1.3.5.1). Catalysed by succinate dehydrogenase flavoprotein subunit: sdhA (MAALD49_21850); succinate dehydrogenase iron-sulfur subunit: sdhB (MAALD49_21840), sdhB (MAALD49_31000); succinate dehydrogenase cytochrome b subunit: sdhC (MAALD49_21870); succinate dehydrogenase membrane anchor subunit: sdhD (MAALD49_21860).
  L-Threonine <=> 2-Oxobutanoate. L-Threonine <=> 2-Oxobutanoate + Ammonia (R00996, EC 4.3.1.19). Catalysed by threonine dehydratase: ilvA1.
  beta-Citronellol <=> (R)-(+)-Citronellal. beta-Citronellol + NAD+ <=> (R)-(+)-Citronellal + NADH + H+ (R10125, EC 1.1.1.-). Catalysed by citronellol/citronellal dehydrogenase: atuB (MAALD49_27800); citronellol/citronellal dehydrogenase: atuG (MAALD49_27850).
  Penicillin <=> Penicilloic acid. Penicillin + H2O <=> Penicilloic acid (R06363, EC 3.5.2.6). Catalysed by beta-lactamase class A: MAALD49_22560.
  Fe-coproporphyrin III <=> Coproporphyrin III. Fe-coproporphyrin III + 2 H+ <=> Coproporphyrin III + Fe2+ (R11329, EC 4.99.1.9). Catalysed by protoporphyrin/coproporphyrin ferrochelatase: hemH2.
  Aminofructose 6-phosphate <=> Iminoerythrose 4-phosphate. Aminofructose 6-phosphate + D-Ribose 5-phosphate <=> Iminoerythrose 4-phosphate + Sedoheptulose 7-phosphate (R06590, EC 2.2.1.1). Catalysed by transketolase: tktA.
  AMP <=> ADP. ATP + AMP <=> 2 ADP (R00127, EC 2.7.4.3). Catalysed by adenylate kinase: adk (MAALD49_10770).
  IMP <=> 1-(5'-Phosphoribosyl)-5-formamido-4-imidazolecarboxamide. IMP + H2O <=> 1-(5'-Phosphoribosyl)-5-formamido-4-imidazolecarboxamide (R01127, EC 3.5.4.10). Catalysed by phosphoribosylaminoimidazolecarboxamide formyltransferase / IMP cyclohydrolase: purH (MAALD49_34260).
  IMP <=> Xanthosine 5'-phosphate. IMP + NAD+ + H2O <=> Xanthosine 5'-phosphate + NADH + H+ (R01130, EC 1.1.1.205). Catalysed by IMP dehydrogenase: guaB (MAALD49_17570).
  Xanthosine 5'-phosphate <=> Xanthine. Xanthosine 5'-phosphate + Diphosphate <=> Xanthine + 5-Phospho-alpha-D-ribose 1-diphosphate (R02142, EC 2.4.2.8). Catalysed by hypoxanthine phosphoribosyltransferase: MAALD49_35750.
  Xanthosine 5'-phosphate <=> Xanthosine. Xanthosine 5'-phosphate + H2O <=> Xanthosine + Orthophosphate (R02719, EC 3.1.3.5). Catalysed by 5'-nucleotidase: MAALD49_40600; 5'/3'-nucleotidase: surE (MAALD49_23980); 5'-nucleotidase / UDP-sugar diphosphatase: MAALD49_03060.
  Xanthosine <=> Xanthine. Xanthosine + Orthophosphate <=> Xanthine + alpha-D-Ribose 1-phosphate (R02297, EC 2.4.2.1). Catalysed by purine/pyrimidine-nucleoside phosphorylase: MAALD49_26510.
  L-Asparagine <=> L-Aspartate. L-Asparagine + H2O <=> L-Aspartate + Ammonia (R00485, EC 3.5.1.1). Catalysed by L-asparaginase: aspG (MAALD49_35860).
  Sulfate <=> Adenylyl sulfate. ATP + Sulfate <=> Diphosphate + Adenylyl sulfate (R00529, EC 2.7.7.4). Catalysed by sulfate adenylyltransferase subunit 1: MAALD49_25710, cysNC (MAALD49_27120); sulfate adenylyltransferase subunit 2: cysD (MAALD49_25720), cysD (MAALD49_27110).
  L-Asparagine <=> L-Aspartate. ATP + L-Aspartate + L-Glutamine + H2O <=> AMP + Diphosphate + L-Asparagine + L-Glutamate (R00578, EC 6.3.5.4). Catalysed by asparagine synthase (glutamine-hydrolysing): MAALD49_18310.
  N-Acetylornithine <=> L-Ornithine. N-Acetylornithine + H2O <=> Acetate + L-Ornithine (R00669, EC 3.5.1.16). Catalysed by acetylornithine deacetylase: MAALD49_35400.
  Ethanol <=> Acetaldehyde. Ethanol + NADP+ <=> Acetaldehyde + NADPH + H+ (R00746, EC 1.1.1.2). Catalysed by alcohol dehydrogenase (NADP+): MAALD49_20900.
  Ethanol <=> Acetaldehyde. Ethanol + NAD+ <=> Acetaldehyde + NADH + H+ (R00754, EC 1.1.1.1). Catalysed by alcohol dehydrogenase: dhaT (MAALD49_22880); S-(hydroxymethyl)glutathione dehydrogenase / alcohol dehydrogenase: adhC (MAALD49_02700), frmA (MAALD49_40570).
  5-Phosphoribosylamine <=> 5-Phospho-alpha-D-ribose 1-diphosphate. 5-Phosphoribosylamine + Diphosphate + L-Glutamate <=> L-Glutamine + 5-Phospho-alpha-D-ribose 1-diphosphate + H2O (R01072, EC 2.4.2.14). Catalysed by amidophosphoribosyltransferase: purF (MAALD49_19110).
  L-Leucine <=> 4-Methyl-2-oxopentanoate. L-Leucine + H2O + NAD+ <=> 4-Methyl-2-oxopentanoate + Ammonia + NADH + H+ (R01088, EC 1.4.1.9). Catalysed by leucine dehydrogenase: ldh.
  L-Leucine <=> 4-Methyl-2-oxopentanoate. L-Leucine + 2-Oxoglutarate <=> 4-Methyl-2-oxopentanoate + L-Glutamate (R01090, EC 2.6.1.42). Catalysed by branched-chain amino acid aminotransferase: ilvE.
  Butanoyl-CoA <=> Crotonoyl-CoA. Butanoyl-CoA + FAD <=> FADH2 + Crotonoyl-CoA (R01175, EC 1.3.8.7). Catalysed by acyl-CoA dehydrogenase: MAALD49_11030, MAALD49_14130, MAALD49_34050.
  beta-D-Glucose <=> beta-D-Glucose 6-phosphate. ATP + beta-D-Glucose <=> ADP + beta-D-Glucose 6-phosphate (R01600, EC 2.7.1.2). Catalysed by glucokinase: glk.
  alpha-D-Glucose <=> alpha-D-Glucose 6-phosphate. ATP + alpha-D-Glucose <=> ADP + alpha-D-Glucose 6-phosphate (R01786, EC 2.7.1.2). Catalysed by glucokinase: glk.
  (S)-3-Hydroxybutanoyl-CoA <=> Acetoacetyl-CoA. (S)-3-Hydroxybutanoyl-CoA + NAD+ <=> Acetoacetyl-CoA + NADH + H+ (R01975, EC 1.1.1.35). Catalysed by 3-hydroxyacyl-CoA dehydrogenase / enoyl-CoA hydratase / 3-hydroxybutyryl-CoA epimerase: MAALD49_24430; 3-hydroxyacyl-CoA dehydrogenase / enoyl-CoA hydratase / 3-hydroxybutyryl-CoA epimerase / enoyl-CoA isomerase: fadB (MAALD49_21920).
  Long-chain acyl-CoA <=> Long-chain alcohol. Long-chain acyl-CoA + 2 NADPH + 2 H+ <=> Long-chain alcohol + 2 NADP+ + CoA (R10104, EC 1.2.1.84). Catalysed by alcohol-forming fatty acyl-CoA reductase: MAALD49_10900; alcohol-forming fatty acyl-CoA reductase: MAALD49_24600.
  Long-chain alcohol <=> Wax ester. Long-chain acyl-CoA + Long-chain alcohol <=> CoA + Wax ester (R13459, EC 2.3.1.75). Catalysed by wax synthase / diacylglycerol O-acyltransferase: MAALD49_01770, MAALD49_08350, MAALD49_30590, MAALD49_33290, MAALD49_33780.
  (S)-3-Hydroxybutanoyl-CoA <=> Crotonoyl-CoA. (S)-3-Hydroxybutanoyl-CoA <=> Crotonoyl-CoA + H2O (R03026, EC 4.2.1.17). Catalysed by 3-hydroxyacyl-CoA dehydrogenase / enoyl-CoA hydratase / 3-hydroxybutyryl-CoA epimerase: MAALD49_24430; 3-hydroxyacyl-CoA dehydrogenase / enoyl-CoA hydratase / 3-hydroxybutyryl-CoA epimerase / enoyl-CoA isomerase: fadB.
  (S)-2-Methylbutanoyl-CoA <=> 2-Methylbut-2-enoyl-CoA. (S)-2-Methylbutanoyl-CoA + Acceptor <=> 2-Methylbut-2-enoyl-CoA + Reduced acceptor (R03172, EC 1.3.8.7). Catalysed by acyl-CoA dehydrogenase: MAALD49_11030, MAALD49_14130, MAALD49_34050.
  Links (S)-2-Methylbutanoyl-CoA and CoA. (S)-2-Methylbutanoyl-CoA + Enzyme N6-(dihydrolipoyl)lysine <=> CoA + [Dihydrolipoyllysine-residue (2-methylpropanoyl)transferase] S-(2-methylbutanoyl)dihydrolipoyllysine (R03174, EC 2.3.1.168). Catalysed by 2-oxoisovalerate dehydrogenase E2 component (dihydrolipoyl transacylase): MAALD49_11360.
  5-Phosphoribosylamine <=> 5'-Phosphoribosylglycinamide. ATP + 5-Phosphoribosylamine + Glycine <=> ADP + Orthophosphate + 5'-Phosphoribosylglycinamide (R04144, EC 6.3.4.13). Catalysed by phosphoribosylamine---glycine ligase: purD (MAALD49_34270).
  5'-Phosphoribosylglycinamide <=> 5'-Phosphoribosyl-N-formylglycinamide. 10-Formyltetrahydrofolate + 5'-Phosphoribosylglycinamide <=> Tetrahydrofolate + 5'-Phosphoribosyl-N-formylglycinamide (R04325, EC 2.1.2.2). Catalysed by phosphoribosylglycinamide formyltransferase 1: purN (MAALD49_23790).
  5'-Phosphoribosyl-N-formylglycinamide <=> 2-(Formamido)-N1-(5'-phosphoribosyl)acetamidine. ATP + 5'-Phosphoribosyl-N-formylglycinamide + L-Glutamine + H2O <=> ADP + Orthophosphate + 2-(Formamido)-N1-(5'-phosphoribosyl)acetamidine + L-Glutamate (R04463, EC 6.3.5.3). Catalysed by phosphoribosylformylglycinamidine synthase: purL (MAALD49_24370).
  2-(Formamido)-N1-(5'-phosphoribosyl)acetamidine <=> Aminoimidazole ribotide. ATP + 2-(Formamido)-N1-(5'-phosphoribosyl)acetamidine <=> ADP + Orthophosphate + Aminoimidazole ribotide (R04208, EC 6.3.3.1). Catalysed by phosphoribosylformylglycinamidine cyclo-ligase: purM (MAALD49_23780).
  Aminoimidazole ribotide <=> 5-Carboxyamino-1-(5-phospho-D-ribosyl)imidazole. ATP + Aminoimidazole ribotide + HCO3- <=> ADP + Orthophosphate + 5-Carboxyamino-1-(5-phospho-D-ribosyl)imidazole (R07404, EC 6.3.4.18). Catalysed by 5-(carboxyamino)imidazole ribonucleotide synthase: purK (MAALD49_14010).
  5-Carboxyamino-1-(5-phospho-D-ribosyl)imidazole <=> 1-(5-Phospho-D-ribosyl)-5-amino-4-imidazolecarboxylate (R07405, EC 5.4.99.18). Catalysed by 5-(carboxyamino)imidazole ribonucleotide mutase: purE (MAALD49_14020).
  1-(5-Phospho-D-ribosyl)-5-amino-4-imidazolecarboxylate <=> 1-(5'-Phosphoribosyl)-5-amino-4-(N-succinocarboxamide)-imidazole. ATP + 1-(5-Phospho-D-ribosyl)-5-amino-4-imidazolecarboxylate + L-Aspartate <=> ADP + Orthophosphate + 1-(5'-Phosphoribosyl)-5-amino-4-(N-succinocarboxamide)-imidazole (R04591, EC 6.3.2.6). Catalysed by phosphoribosylaminoimidazole-succinocarboxamide synthase: purC (MAALD49_17820).
  1-(5'-Phosphoribosyl)-5-amino-4-(N-succinocarboxamide)-imidazole <=> 1-(5'-Phosphoribosyl)-5-amino-4-imidazolecarboxamide. 1-(5'-Phosphoribosyl)-5-amino-4-(N-succinocarboxamide)-imidazole <=> Fumarate + 1-(5'-Phosphoribosyl)-5-amino-4-imidazolecarboxamide (R04559, EC 4.3.2.2). Catalysed by adenylosuccinate lyase: MAALD49_17200.
  1-(5'-Phosphoribosyl)-5-amino-4-imidazolecarboxamide <=> 1-(5'-Phosphoribosyl)-5-formamido-4-imidazolecarboxamide. 10-Formyltetrahydrofolate + 1-(5'-Phosphoribosyl)-5-amino-4-imidazolecarboxamide <=> Tetrahydrofolate + 1-(5'-Phosphoribosyl)-5-formamido-4-imidazolecarboxamide (R04560, EC 2.1.2.3). Catalysed by phosphoribosylaminoimidazolecarboxamide formyltransferase / IMP cyclohydrolase: purH.
  5'-Phosphoribosylglycinamide <=> 5'-Phosphoribosyl-N-formylglycinamide. Formate + ATP + 5'-Phosphoribosylglycinamide <=> ADP + Orthophosphate + 5'-Phosphoribosyl-N-formylglycinamide (R06974, EC 6.3.1.21). Catalysed by phosphoribosylglycinamide formyltransferase 2: purT (MAALD49_24310).
  (2S,3S)-3-Hydroxy-2-methylbutanoyl-CoA <=> 2-Methylacetoacetyl-CoA. (2S,3S)-3-Hydroxy-2-methylbutanoyl-CoA + NAD+ <=> 2-Methylacetoacetyl-CoA + NADH + H+ (R04203, EC 1.1.1.35). Catalysed by 3-hydroxyacyl-CoA dehydrogenase / enoyl-CoA hydratase / 3-hydroxybutyryl-CoA epimerase: MAALD49_24430; 3-hydroxyacyl-CoA dehydrogenase / enoyl-CoA hydratase / 3-hydroxybutyryl-CoA epimerase / enoyl-CoA isomerase: fadB.
  (2S,3S)-3-Hydroxy-2-methylbutanoyl-CoA <=> 2-Methylbut-2-enoyl-CoA. (2S,3S)-3-Hydroxy-2-methylbutanoyl-CoA <=> 2-Methylbut-2-enoyl-CoA + H2O (R04204, EC 4.2.1.17). Catalysed by 3-hydroxyacyl-CoA dehydrogenase / enoyl-CoA hydratase / 3-hydroxybutyryl-CoA epimerase: MAALD49_24430; 3-hydroxyacyl-CoA dehydrogenase / enoyl-CoA hydratase / 3-hydroxybutyryl-CoA epimerase / enoyl-CoA isomerase: fadB.
  2-Octaprenyl-6-methoxy-1,4-benzoquinone <=> 2-Octaprenyl-3-methyl-6-methoxy-1,4-benzoquinone. 2-Octaprenyl-6-methoxy-1,4-benzoquinone + S-Adenosyl-L-methionine <=> 2-Octaprenyl-3-methyl-6-methoxy-1,4-benzoquinone + S-Adenosyl-L-homocysteine (R04990). Catalysed by demethylmenaquinone methyltransferase / 2-methoxy-6-polyprenyl-1,4-benzoquinol methylase: ubiE.
  Ethanol <=> Acetaldehyde. Ethanol + 2 Ferricytochrome c <=> 2 Ferrocytochrome c + Acetaldehyde + 2 H+ (R05198, EC 1.1.2.8). Catalysed by alcohol dehydrogenase (cytochrome c): MAALD49_33590, exaA (MAALD49_33620).
  2-Octaprenyl-3-methyl-5-hydroxy-6-methoxy-1,4-benzoquinone <=> Ubiquinone-8. 2-Octaprenyl-3-methyl-5-hydroxy-6-methoxy-1,4-benzoquinone + S-Adenosyl-L-methionine <=> Ubiquinone-8 + S-Adenosyl-L-homocysteine (R05614, EC 2.1.1.64). Catalysed by 2-polyprenyl-6-hydroxyphenyl methylase / 3-demethylubiquinone-9 3-methyltransferase: ubiG.
  Dihydro-heme d1 <=> Heme d1. Dihydro-heme d1 + Acceptor <=> Heme d1 + Reduced acceptor (R12698). Catalysed by dihydro-heme d1 dehydrogenase: nirN (MAALD49_31810).
  UDP-glucose <=> D-Glucose 1-phosphate. UTP + D-Glucose 1-phosphate <=> Diphosphate + UDP-glucose (R00289, EC 2.7.7.9). Catalysed by UTP--glucose-1-phosphate uridylyltransferase: galU (MAALD49_18000).
  D-Fructose <=> D-Fructose 6-phosphate. ATP + D-Fructose <=> ADP + D-Fructose 6-phosphate (R00760, EC 2.7.1.4). Catalysed by fructokinase: MAALD49_17870.
  Sucrose <=> D-Fructose. Sucrose + H2O <=> D-Fructose + D-Glucose (R00801, EC 3.2.1.20). Catalysed by alpha-glucosidase: algA (MAALD49_16040).
  (S)-3-Methyl-2-oxopentanoic acid + Enzyme N6-(lipoyl)lysine <=> [Dihydrolipoyllysine-residue (2-methylpropanoyl)transferase] S-(2-methylbutanoyl)dihydrolipoyllysine + CO2 (R04225, EC 1.2.4.4). Catalysed by 2-oxoisovalerate dehydrogenase E1 component subunit alpha: MAALD49_11340; 2-oxoisovalerate dehydrogenase E1 component subunit beta: MAALD49_11350.
  Enzyme N6-(dihydrolipoyl)lysine + NAD+ <=> Enzyme N6-(lipoyl)lysine + NADH + H+ (R07618, EC 1.8.1.4). Catalysed by dihydrolipoyl dehydrogenase: lpdG, MAALD49_34650.

Other genes on the map
  plsX (MAALD49_15560): phosphate acyltransferase [K03621; EC 2.3.1.274]
  aguB (MAALD49_17340): apolipoprotein acyltransferase [K12251; EC 3.5.1.53]
  MAALD49_35070: hypothetical protein [K24111]
  MAALD49_30880: hypothetical protein [K24843]

Modules complete in this genome
  Valine/isoleucine biosynthesis, pyruvate => valine / 2-oxobutanoate => isoleucine (M00019)
  Shikimate pathway, phosphoenolpyruvate + erythrose-4P => chorismate (M00022)
  Tryptophan biosynthesis, chorismate => tryptophan (M00023)
  Histidine biosynthesis, PRPP => histidine (M00026)
  Ubiquinone biosynthesis, prokaryotes, chorismate (+ polyprenyl-PP) => ubiquinol (M00117)
  Threonine biosynthesis, aspartate => homoserine => threonine (M00018)
  Heme biosynthesis, plants and bacteria, glutamate => heme (M00121)
  Leucine biosynthesis, 2-oxoisovalerate => 2-oxoisocaproate (M00432)
  Siroheme biosynthesis, glutamyl-tRNA => siroheme (M00846)
  Ubiquinone biosynthesis, O2-independent, prokaryotes, chorismate (+ polyprenyl-PP) => ubiquinol (M00989)
  Petrobactin biosynthesis, spermidine => petrobactin (M01060)
